Amino Sugar and Nucleotide Sugar Metabolism II (SMP0427032)

Organism: Klebsiella pneumoniae subsp. pneumoniae MGH 78578
Category: Metabolite Pathway / Metabolic
Propagated by homology from SMP0000906

Description:
The synthesis of amino sugars and nucleotide sugars starts with the phosphorylation of N-Acetylmuramic acid (MurNac) through its transport from the periplasmic space to the cytoplasm. Once in the cytoplasm, MurNac and water undergo a reversible reaction through a N-acetylmuramic acid 6-phosphate etherase, producing a D-lactic acid and N-Acetyl-D-Glucosamine 6-phosphate. This latter compound can also be introduced into the cytoplasm through a phosphorylating PTS permase in the inner membrane that allows for the transport of N-Acetyl-D-glucosamine from the periplasmic space. N-Acetyl-D-Glucosamine 6-phosphate can also be obtained from chitin dependent reactions. Chitin is hydrated through a bifunctional chitinase to produce chitobiose. This in turn gets hydrated by a beta-hexosaminidase to produce N-acetyl-D-glucosamine. The latter undergoes an atp dependent phosphorylation leading to the production of N-Acetyl-D-Glucosamine 6-phosphate. N-Acetyl-D-Glucosamine 6-phosphate is then be deacetylated in order to produce Glucosamine 6-phosphate through a N-acetylglucosamine-6-phosphate deacetylase. This compound can either be isomerized or deaminated into Beta-D-fructofuranose 6-phosphate through a glucosamine-fructose-6-phosphate aminotransferase and a glucosamine-6-phosphate deaminase respectively. Glucosamine 6-phosphate undergoes a reversible reaction to glucosamine 1 phosphate through a phosphoglucosamine mutase. This compound is then acetylated through a bifunctional protein glmU to produce a N-Acetyl glucosamine 1-phosphate. N-Acetyl glucosamine 1-phosphate enters the nucleotide sugar synthesis by reacting with UTP and hydrogen ion through a bifunctional protein glmU releasing pyrophosphate and a Uridine diphosphate-N-acetylglucosamine.This compound can either be isomerized into a UDP-N-acetyl-D-mannosamine or undergo a reaction with phosphoenolpyruvic acid through UDP-N-acetylglucosamine 1-carboxyvinyltransferase releasing a phosphate and a UDP-N-Acetyl-alpha-D-glucosamine-enolpyruvate. UDP-N-acetyl-D-mannosamine undergoes a NAD dependent dehydrogenation through a UDP-N-acetyl-D-mannosamine dehydrogenase, releasing NADH, a hydrogen ion and a UDP-N-Acetyl-alpha-D-mannosaminuronate, This compound is then used in the production of enterobacterial common antigens. UDP-N-Acetyl-alpha-D-glucosamine-enolpyruvate is reduced through a NADPH dependent UDP-N-acetylenolpyruvoylglucosamine reductase, releasing a NADP and a UDP-N-acetyl-alpha-D-muramate. This compound is involved in the D-glutamine and D-glutamate metabolism.